AGORA2 Campylobacter jejuni subsp jejuni 140 16: CoA synthesis
Organism: Campylobacter jejuni subsp jejuni 140 16
12 reactions and 11 genes.

- apoprotein + Coenzyme A => acyl carrier protein + proton + adenosine 3,5-bismonophosphate(4-) in the cytosol. acyl-carrier protein synthase (EC 2.7.8.7), encoded by CJE4_RS02140.
- ATP + pantetheine <=> ADP + proton + Pantetheine 4-phosphate in the cytosol. ATP:Pantothenate 4-Phosphotransferase (EC 2.7.1.33), encoded by 889215.3.1598_9.peg.
- ATP + proton + Pantetheine 4-phosphate => Dephospho-CoA + Diphosphate in the cytosol. Phosphopantetheine Adenylyltransferase (Ec 2.7.7.3), encoded by 889215.3.1370_15.peg.
- ATP + Dephospho-CoA => ADP + Coenzyme A + proton in the cytosol. Dephospho Coenzyme A Kinase (EC 2.7.1.24), encoded by 889215.3.1316_12.peg.
- 2-Dehydropantoate <=> 3-methyl-2-oxobutanoate + formaldehyde in the cytosol. 2 dehydropantoate formaldehyde lyase 3 methyl 2 oxobutanoate forming, encoded by CJE4_RS06260.
- 3-methyl-2-oxobutanoate + Water + 5,10-Methylenetetrahydrofolate => 2-Dehydropantoate + 5,6,7,8-Tetrahydrofolate in the cytosol. 3-methyl-2-oxobutanoate hydroxymethyltransferase (EC 2.1.2.11), encoded by 889215.3.1113.peg.
- 2-Dehydropantoate + proton + Nicotinamide adenine dinucleotide phosphate - reduced <=> Nicotinamide adenine dinucleotide phosphate + (R)-Pantoate in the cytosol. 2 dehydropantoate 2 reductase (EC 1.1.1.169), encoded by CJE4_RS06640 or WP_002852218.1.
- beta-alanine + ATP + (R)-Pantoate => AMP + proton + (R)-Pantothenate + Diphosphate in the cytosol. pantothenate synthase (EC 6.3.2.1), encoded by 889215.3.1114.peg.
- ATP + (R)-Pantothenate => D-4-Phosphopantothenate + ADP + proton in the cytosol. Pantothenate Kinase (EC 2.7.1.33), encoded by 889215.3.1598_9.peg.
- D-4-Phosphopantothenate + ATP + L-cysteine => N-((R)-4-Phosphopantothenoyl)-L-cysteine + AMP + proton + Diphosphate in the cytosol. Phosphopantothenate-Cysteine Ligase (EC 6.3.2.-, 6.3.2.5), encoded by CJE4_RS08440.
- N-((R)-4-Phosphopantothenoyl)-L-cysteine + proton => Carbon dioxide + Pantetheine 4-phosphate in the cytosol. Phosphopantothenoylcysteine Decarboxylase (EC 4.1.1.36), encoded by 889215.3.71.peg.
- D-4-Phosphopantothenate + CTP + L-cysteine => N-((R)-4-Phosphopantothenoyl)-L-cysteine + CMP + proton + Diphosphate in the cytosol. (R)-4-Phosphopantothenate:L-Cysteine Ligase Ec:6.3.2.5, encoded by 889215.3.71.peg.

Genes: CJE4_RS06260, CJE4_RS02140, 889215.3.1316_12.peg, CJE4_RS06640, WP_002852218.1, 889215.3.1113.peg, 889215.3.1114.peg, 889215.3.1598_9.peg, 889215.3.71.peg, CJE4_RS08440, 889215.3.1370_15.peg